KBase model GCF_000025565.1: Valine, leucine and isoleucine degradation
Organism: Enterobacter cloacae subsp. cloacae ATCC 13047
7 reactions and 8 genes.
The model file names no subsystems; reactions are grouped by the subsystem or pathway that their identifiers have in BiGG, VMH, KEGG or MetaCyc, so a group may be only a fragment of its pathway.

1. (2S,3S)-3-hydroxy-2-methylbutanoyl-CoA:NAD+ oxidoreductase (rxn02933_c0), EC 1.1.1.178, 1.1.1.35
   NAD + 2-methyl-3-hydroxy-butyryl-CoA ⇌ NADH + H+ + 2-Methylacetoacetyl-CoA  (cytosol)
   Genes: ECL_04951 and ECL_03682

2. acetyl-CoA:propanoyl-CoA 2-C-acetyltransferase (rxn00676_c0), EC 2.3.1.16, 2.3.1.9
   Acetyl-CoA + Propionyl-CoA ⇌ CoA + 2-Methylacetoacetyl-CoA  (cytosol)
   Genes: ECL_04179 and ECL_02144 and ECL_03683 and ECL_02404 and ECL_04952

3. L-Isoleucine:2-oxoglutarate aminotransferase (rxn01575_c0), EC 2.6.1.42
   2-Oxoglutarate + L-Isoleucine ⇌ L-Glutamate + 3MOP  (cytosol)
   Genes: ECL_05012

4. L-Valine:2-oxoglutarate aminotransferase (rxn00903_c0), EC 2.6.1.42, 2.6.1.6
   2-Oxoglutarate + L-Valine ⇌ L-Glutamate + 3-Methyl-2-oxobutanoate  (cytosol)
   Genes: ECL_05012

5. L-Leucine:2-oxoglutarate aminotransferase (rxn00806_c0), EC 2.6.1.42, 2.6.1.6, 2.6.1.67
   2-Oxoglutarate + L-Leucine ⇌ L-Glutamate + 4MOP  (cytosol)
   Genes: ECL_05012

6. (S)-3-Hydroxyisobutyryl-CoA hydro-lyase (rxn02949_c0), EC 4.2.1.17
   H2O + Methacrylyl-CoA ⇌ (S)-3-Hydroxyisobutyryl-CoA  (cytosol)
   Genes: ECL_04951 and ECL_03682

7. (2S,3S)-3-Hydroxy-2-methylbutanoyl-CoA hydro-liase (rxn02934_c0), EC 4.2.1.17
   2-methyl-3-hydroxy-butyryl-CoA ⇌ H2O + Tiglyl-CoA  (cytosol)
   Genes: ECL_04951 and ECL_03682

Genes: ECL_04951, ECL_03682, ECL_05012, ECL_04179, ECL_02144, ECL_03683, ECL_02404, ECL_04952